Transport, Outer Membrane in an organism or community that the file does not name
Subsystem of SRR9206505.asm1 (Gibbons-Lab/2021_microbiome_course_data), a genome-scale metabolic model of an organism or community that the file does not name. It holds 46 reactions and 7 genes.
The model file names no subsystems; reactions are grouped by the subsystem or pathway that their identifiers have in BiGG, VMH, KEGG or MetaCyc, so a group may be only a fragment of its pathway.

1. 1,4-alpha-D-glucan transport via diffusion (extracellular to periplasm) irreversible, EC 2.4.1.161
   1,4-alpha-D-glucan [extracellular space] => 1,4-alpha-D-glucan [periplasm]
   MetaNetX MNXR94694

2. 2 5 diketo D gluconate transport via diffusion  extracellular to periplasm
   2,5-diketo-D-gluconate [extracellular space] <=> 2,5-diketo-D-gluconate [periplasm]

3. Ketogluconate transport via diffusion  extracellular to periplasm
   2-Dehydro-D-gluconate [extracellular space] <=> 2-Dehydro-D-gluconate [periplasm]
   MetaNetX MNXR94791

4. 3-methylbutanoic acid transport via diffusion (extracellular to periplasm)
   3-Methylbutanoic acid [extracellular space] <=> 3-Methylbutanoic acid [periplasm]
   MetaNetX MNXR94918

5. 4 Oxopentanoate transport via diffusion
   4 Oxopentanoate [extracellular space] <=> 4 Oxopentanoate [periplasm]

6. Ampicilin transport  extracellular
   Ampicillin [extracellular space] <=> Ampicillin [periplasm]

7. L Carnosine transport via diffusion  extracellular to periplasm
   L-Carnosine [extracellular space] <=> L-Carnosine [periplasm]

8. Chloramphenicol transport via TolC system
   Chloramphenicol [periplasm] + H+ [periplasm] => Chloramphenicol [extracellular space] + H+ [cytosol]
   Genes: k141_5_8 or (k141_55_29 and k141_61_13) or (k141_21_26 and k141_55_29 and k141_61_13)
   MetaNetX MNXR96809

9. Co transport via diffusion (extracellular to periplasm)
   Carbon monoxide [extracellular space] <=> Carbon monoxide [periplasm]
   Genes: none (spontaneous)
   MetaNetX MNXR96863

10. Doxorubicin transport via TolC system
   Doxorubicin [periplasm] + H+ [periplasm] => Doxorubicin [extracellular space] + H+ [cytosol]
   Genes: k141_55_29 and k141_61_13
   MetaNetX MNXR97761

11. Ferric-dicitrate transport via ton system (extracellular)
   Fe(III)dicitrate [extracellular space] + H+ [periplasm] => Fe(III)dicitrate [periplasm] + H+ [cytosol]
   Genes: k141_8_47
   MetaNetX MNXR99509

12. Fe-enterobactin transport via ton system (extracellular)
   Fe-enterobactin [extracellular space] + H+ [periplasm] => Fe-enterobactin [periplasm] + H+ [cytosol]
   Genes: k141_8_57
   MetaNetX MNXR99549

13. Fusidic acid transport via TolC system
   Fusidic acid [periplasm] + H+ [periplasm] => Fusidic acid [extracellular space] + H+ [cytosol]
   Genes: k141_55_29 and k141_61_13
   MetaNetX MNXR99718

14. Glutarate transport via diffusion  extracellular to periplasm
   Glutarate [extracellular space] <=> Glutarate [periplasm]

15. Bicarbonate transport via diffusion (extracellular to periplasm)
   Bicarbonate [extracellular space] <=> Bicarbonate [periplasm]
   Rhea 28695, 28696; MetaNetX MNXR100484

16. Heptanoate transport via diffusion  extracellular to periplasm
   Heptanoate [extracellular space] => Heptanoate [periplasm]

17. Maltohexaose transport via diffusion (extracellular to periplasm) irreversible
   Maltohexaose [extracellular space] => Maltohexaose [periplasm]
   MetaNetX MNXR101354

18. MaltoseMaltotriose transport via diffusion (extracellular to periplasm) irreversible
   Maltose [extracellular space] => Maltose [periplasm]
   Rhea 33171, 33172; MetaNetX MNXR101364

19. 1-O-methyl-Beta-D-glucuronate via diffusion (extracellular)
   1-O-methyl-Beta-D-glucuronate [extracellular space] <=> 1-O-methyl-Beta-D-glucuronate [periplasm]

20. M xylene  outer membrane porin transport
   M-Xylene [extracellular space] <=> M-Xylene [periplasm]
   MetaNetX MNXR101794

21. Nitrogen exchange, diffusion (extra-organism to periplasm)
   Nitrogen [extracellular space] <=> Nitrogen [periplasm]
   MetaNetX MNXR101799

22. 1  Phenyldecanoic acid transport via diffusion  extracellular to periplasm
   10 Phenyldecanoic acid [extracellular space] => 10 Phenyldecanoic acid [periplasm]

23. 7 Phenylheptanoic acid transport via diffusion  extracellular to periplasm
   7 Phenylheptanoic acid [extracellular space] => 7 Phenylheptanoic acid [periplasm]

24. 6 Phenylhexanoic transport via diffusion  extracellular to periplasm
   6 Phenylhexanoic acid [extracellular space] => 6 Phenylhexanoic acid [periplasm]

25. 9 Phenylnonanoic acid transport via diffusion  extracellular to periplasm
   9 Phenylnonanoic acid [extracellular space] => 9 Phenylnonanoic acid [periplasm]

26. 8 Phenyloctanoic acid transport via diffusion  extracellular to periplasm
   8 Phenyloctanoic acid [extracellular space] => 8 Phenyloctanoic acid [periplasm]

27. 5 Phenylvaleric acid transport via diffusion  extracellular to periplasm
   5 phenylvaleric acid [extracellular space] => 5 phenylvaleric acid [periplasm]

28. Pentanoate transport via diffusion (extracellular to periplasm)
   Pentanoate [extracellular space] <=> Pentanoate [periplasm]
   MetaNetX MNXR103320

29. P xylene  outer membrane porin transport
   P-methyltoluene [extracellular space] <=> P-methyltoluene [periplasm]
   MetaNetX MNXR103388

30. R 3 Hydroxy acid transport diffusion C50  extracellular to periplasm
   3 Hydroxypentanoic acid [periplasm] <=> 3 Hydroxypentanoic acid [extracellular space]

31. R 3 Hydroxy acid transport diffusion C70  extracellular to periplasm
   3 hydroxyheptanoic acid [periplasm] <=> 3 hydroxyheptanoic acid [extracellular space]

32. R 3 Hydroxyphenyl acid transport diffusion C100  extracellularperiplasm
   3 Hydroxy 10 phenyldecanoic acid [periplasm] <=> 3 Hydroxy 10 phenyldecanoic acid [extracellular space]

33. R 3 Hydroxyphenyl acid transport diffusion C50  extracellularperiplasm
   3 Hydroxy 5 phenylpentanoic acic [periplasm] <=> 3 Hydroxy 5 phenylpentanoic acic [extracellular space]

34. R 3 Hydroxyphenyl acid transport diffusion C60  extracellularperiplasm
   3 Hydroxy 6 phenylhexanoic acid [periplasm] <=> 3 Hydroxy 6 phenylhexanoic acid [extracellular space]

35. R 3 Hydroxyphenyl acid transport diffusion C70  extracellularperiplasm
   3 Hydroxy 7 phenylheptanoic acid [periplasm] <=> 3 Hydroxy 7 phenylheptanoic acid [extracellular space]

36. R 3 Hydroxyphenyl acid transport diffusion C80  extracellularperiplasm
   3 Hydroxy 8 phenyloctanoic acid [periplasm] <=> 3 Hydroxy 8 phenyloctanoic acid [extracellular space]

37. R 3 Hydroxyphenyl acid transport diffusion C90  extracellularperiplasm
   3 Hydroxy 9 phenylnonanoic acid [periplasm] <=> 3 Hydroxy 9 phenylnonanoic acid [extracellular space]

38. Salmochelin S4 Fe III transport via ton system extracellular
   H+ [periplasm] + Salmochelin-S4-Fe-III [extracellular space] => H+ [cytosol] + Salmochelin-S4-Fe-III [periplasm]
   Genes: k141_8_47
   MetaNetX MNXR104258

39. Siroheme ton dependend transport system  extracellular to periplasm
   H+ [periplasm] + Siroheme [extracellular space] => H+ [cytosol] + Siroheme [periplasm]
   Genes: k141_51_66

40. Trinitrotoluene transport via diffusion  extracellular to periplasm  irreversible
   2 4 6 Trinitrotoluene [extracellular space] => 2 4 6 Trinitrotoluene [periplasm]

41. Toluene  outer membrane porin transport
   Toluene [extracellular space] <=> Toluene [periplasm]
   MetaNetX MNXR104917

42. Tetracycline transport via TolC system
   H+ [periplasm] + Tetracycline [periplasm] => H+ [cytosol] + Tetracycline [extracellular space]
   Genes: k141_5_8 or (k141_55_29 and k141_61_13) or (k141_21_26 and k141_55_29 and k141_61_13)
   MetaNetX MNXR104977

43. Novobiocin transport via diffusion (extracellular to periplasm)
   Novobiocin [extracellular space] <=> Novobiocin [periplasm]
   Genes: none (spontaneous)
   Rhea 35175, 35176; MetaNetX MNXR102008

44. Novobiocin transport via TolC system
   H+ [periplasm] + Novobiocin [periplasm] => H+ [cytosol] + Novobiocin [extracellular space]
   Genes: k141_55_29 and k141_61_13
   MetaNetX MNXR102009

45. Protoheme transport irreversible out via diffusion (periplasm to extracellular)
   Protoheme [periplasm] => Protoheme [extracellular space]
   MetaNetX MNXR102625

46. Heme ton dependend transport system  extracellular to periplasm
   H+ [periplasm] + Protoheme [extracellular space] => H+ [cytosol] + Protoheme [periplasm]
   Genes: k141_51_66

Genes: k141_5_8, k141_55_29, k141_61_13, k141_21_26, k141_8_47, k141_8_57, k141_51_66